A KEGG organism pathway
Organism: Alteromonas macleodii Balearic Sea AD45 (Prokaryotes > Bacteria > other Gammaproteobacteria > Alteromonas)
The steps and any description are KEGG's general ones. This genome's genes are matched to them by orthology.

Reactions:
* L-Tyrosine => L-Tyrosyl-tRNA(Tyr). ATP + L-Tyrosine + tRNA(Tyr) <=> AMP + Diphosphate + L-Tyrosyl-tRNA(Tyr) (R02918, EC 6.1.1.1). Catalysed by tyrosyl-tRNA synthetase: AMBAS45_15415.
* L-Alanine => L-Alanyl-tRNA. ATP + L-Alanine + tRNA(Ala) <=> AMP + Diphosphate + L-Alanyl-tRNA (R03038, EC 6.1.1.7). Catalysed by alanyl-tRNA synthetase: alaS (AMBAS45_05290).
* L-Arginine => L-Arginyl-tRNA(Arg). ATP + L-Arginine + tRNA(Arg) <=> AMP + Diphosphate + L-Arginyl-tRNA(Arg) (R03646, EC 6.1.1.19). Catalysed by arginyl-tRNA synthetase: argS (AMBAS45_05565).
* L-Asparagine => L-Asparaginyl-tRNA(Asn). ATP + L-Asparagine + tRNA(Asn) <=> AMP + Diphosphate + L-Asparaginyl-tRNA(Asn) (R03648, EC 6.1.1.22). Catalysed by asparaginyl-tRNA synthetase: asnC (AMBAS45_06515).
* L-Cysteine => L-Cysteinyl-tRNA(Cys). ATP + L-Cysteine + tRNA(Cys) <=> AMP + Diphosphate + L-Cysteinyl-tRNA(Cys) (R03650, EC 6.1.1.16). Catalysed by cysteinyl-tRNA synthetase: cysS (AMBAS45_12125).
* L-Glutamine => Glutaminyl-tRNA. ATP + L-Glutamine + tRNA(Gln) <=> AMP + Diphosphate + Glutaminyl-tRNA (R03652, EC 6.1.1.18). Catalysed by glutaminyl-tRNA synthetase: AMBAS45_09740.
* Glycine => Glycyl-tRNA(Gly). ATP + Glycine + tRNA(Gly) <=> AMP + Diphosphate + Glycyl-tRNA(Gly) (R03654, EC 6.1.1.14). Catalysed by glycyl-tRNA synthetase alpha chain: glyQ (AMBAS45_00050); glycyl-tRNA synthetase beta chain: glyS (AMBAS45_00045).
* L-Histidine => L-Histidyl-tRNA(His). ATP + L-Histidine + tRNA(His) <=> AMP + Diphosphate + L-Histidyl-tRNA(His) (R03655, EC 6.1.1.21). Catalysed by histidyl-tRNA synthetase: hisS (AMBAS45_13360).
* L-Isoleucine => L-Isoleucyl-tRNA(Ile). ATP + L-Isoleucine + tRNA(Ile) <=> AMP + Diphosphate + L-Isoleucyl-tRNA(Ile) (R03656, EC 6.1.1.5). Catalysed by isoleucyl-tRNA synthetase: AMBAS45_13175.
* L-Leucine => L-Leucyl-tRNA. ATP + L-Leucine + tRNA(Leu) <=> AMP + Diphosphate + L-Leucyl-tRNA (R03657, EC 6.1.1.4). Catalysed by leucyl-tRNA synthetase: leuS (AMBAS45_09225).
* L-Lysine => L-Lysyl-tRNA. ATP + L-Lysine + tRNA(Lys) <=> AMP + Diphosphate + L-Lysyl-tRNA (R03658, EC 6.1.1.6). Catalysed by lysyl-tRNA synthetase, class II: lysS (AMBAS45_05665).
* L-Methionine => L-Methionyl-tRNA. ATP + L-Methionine + tRNA(Met) <=> AMP + Diphosphate + L-Methionyl-tRNA (R03659, EC 6.1.1.10). Catalysed by methionyl-tRNA synthetase: metG (AMBAS45_12095).
* L-Methionyl-tRNA + 10-Formyltetrahydrofolate <=> Tetrahydrofolate + N-Formylmethionyl-tRNA (R03940, EC 2.1.2.9). Catalysed by methionyl-tRNA formyltransferase: fmt (AMBAS45_00110), AMBAS45_01320.
* L-Phenylalanine => L-Phenylalanyl-tRNA(Phe). ATP + L-Phenylalanine + tRNA(Phe) <=> AMP + Diphosphate + L-Phenylalanyl-tRNA(Phe) (R03660, EC 6.1.1.20). Catalysed by phenylalanyl-tRNA synthetase alpha chain: AMBAS45_08045; phenylalanyl-tRNA synthetase beta chain: pheT (AMBAS45_08050).
* L-Proline => L-Prolyl-tRNA(Pro). ATP + L-Proline + tRNA(Pro) <=> AMP + Diphosphate + L-Prolyl-tRNA(Pro) (R03661, EC 6.1.1.15). Catalysed by prolyl-tRNA synthetase: AMBAS45_13285.
* L-Serine => L-Seryl-tRNA(Ser). ATP + L-Serine + tRNA(Ser) <=> AMP + Diphosphate + L-Seryl-tRNA(Ser) (R03662, EC 6.1.1.11). Catalysed by seryl-tRNA synthetase: AMBAS45_10465.
* L-Threonine => L-Threonyl-tRNA(Thr). ATP + L-Threonine + tRNA(Thr) <=> AMP + Diphosphate + L-Threonyl-tRNA(Thr) (R03663, EC 6.1.1.3). Catalysed by threonyl-tRNA synthetase: thrS (AMBAS45_07830).
* L-Tryptophan => L-Tryptophanyl-tRNA(Trp). ATP + L-Tryptophan + tRNA(Trp) <=> AMP + Diphosphate + L-Tryptophanyl-tRNA(Trp) (R03664, EC 6.1.1.2). Catalysed by tryptophanyl-tRNA synthetase: AMBAS45_01920, AMBAS45_11440.
* L-Valine => L-Valyl-tRNA(Val). ATP + L-Valine + tRNA(Val) <=> AMP + Diphosphate + L-Valyl-tRNA(Val) (R03665, EC 6.1.1.9). Catalysed by valyl-tRNA synthetase: valS (AMBAS45_15640).
* L-Aspartate => L-Aspartyl-tRNA(Asp). tRNA(Asp) + L-Aspartate + ATP <=> L-Aspartyl-tRNA(Asp) + Diphosphate + AMP (R05577, EC 6.1.1.12). Catalysed by aspartyl-tRNA synthetase: aspS (AMBAS45_06260).
* L-Glutamate => L-Glutamyl-tRNA(Glu). tRNA(Glu) + L-Glutamate + ATP <=> L-Glutamyl-tRNA(Glu) + Diphosphate + AMP (R05578, EC 6.1.1.17). Catalysed by glutamyl-tRNA synthetase: gltX (AMBAS45_06670).
* L-Serine => L-Seryl-tRNA(Sec). ATP + L-Serine + tRNA(Sec) <=> AMP + Diphosphate + L-Seryl-tRNA(Sec) (R08218, EC 6.1.1.11). Catalysed by seryl-tRNA synthetase: AMBAS45_10465.

Other genes on the map:
* AMBAS45_t19744: tRNA-Ala [K14218]
* AMBAS45_t19752: tRNA-Ala [K14218]
* AMBAS45_t19792: tRNA-Ala [K14218]
* AMBAS45_t19870: tRNA-Ala [K14218]
* AMBAS45_t19746: tRNA-Arg [K14219]
* AMBAS45_t19762: tRNA-Arg [K14219]
* AMBAS45_t19766: tRNA-Arg [K14219]
* AMBAS45_t19768: tRNA-Arg [K14219]
* AMBAS45_t19864: tRNA-Arg [K14219]
* AMBAS45_t19772: tRNA-Asn [K14220]
* AMBAS45_t19774: tRNA-Asn [K14220]
* AMBAS45_t19822: tRNA-Asp [K14221]
* AMBAS45_t19824: tRNA-Asp [K14221]
* AMBAS45_t19826: tRNA-Asp [K14221]
* AMBAS45_t19828: tRNA-Asp [K14221]
* AMBAS45_t19840: tRNA-Cys [K14222]
* AMBAS45_t19802: tRNA-Gln [K14223]
* AMBAS45_t19808: tRNA-Gln [K14223]
* AMBAS45_t19812: tRNA-Gln [K14223]
* AMBAS45_t19818: tRNA-Gln [K14223]
* AMBAS45_t19794: tRNA-Glu [K14224]
* AMBAS45_t19796: tRNA-Glu [K14224]
* AMBAS45_t19798: tRNA-Glu [K14224]
* AMBAS45_t19800: tRNA-Glu [K14224]
* AMBAS45_t19754: tRNA-Gly [K14225]
* AMBAS45_t19756: tRNA-Gly [K14225]
* AMBAS45_t19842: tRNA-Gly [K14225]
* AMBAS45_t19876: tRNA-Gly [K14225]
* AMBAS45_t19856: tRNA-His [K14226]
* AMBAS45_t19862: tRNA-His [K14226]
* AMBAS45_t19742: tRNA-Ile [K14227]
* AMBAS45_t19750: tRNA-Ile [K14227]
* AMBAS45_t19872: tRNA-Ile [K14227]
* AMBAS45_t19804: tRNA-Leu [K14228]
* AMBAS45_t19810: tRNA-Leu [K14228]
* AMBAS45_t19814: tRNA-Leu [K14228]
* AMBAS45_t19836: tRNA-Leu [K14228]
* AMBAS45_t19838: tRNA-Leu [K14228]
* AMBAS45_t19854: tRNA-Leu [K14228]
* AMBAS45_t19860: tRNA-Leu [K14228]
* AMBAS45_t19868: tRNA-Leu [K14228]
* AMBAS45_t19776: tRNA-Lys [K14229]
* AMBAS45_t19778: tRNA-Lys [K14229]
* AMBAS45_t19780: tRNA-Lys [K14229]
* AMBAS45_t19760: tRNA-Met [K14230]
* AMBAS45_t19806: tRNA-Met [K14230]
* AMBAS45_t19816: tRNA-Met [K14230]
* AMBAS45_t19830: tRNA-Met [K14230]
* AMBAS45_t19832: tRNA-Met [K14230]
* AMBAS45_t19834: tRNA-Met [K14230]
* AMBAS45_t19748: tRNA-Phe [K14231]
* AMBAS45_t19850: tRNA-Pro [K14232]
* AMBAS45_t19852: tRNA-Pro [K14232]
* AMBAS45_t19858: tRNA-Pro [K14232]
* AMBAS45_t19866: tRNA-Pro [K14232]
* AMBAS45_t19764: tRNA-Ser [K14233]
* AMBAS45_t19782: tRNA-Ser [K14233]
* AMBAS45_t19844: tRNA-Ser [K14233]
* AMBAS45_t19846: tRNA-Ser [K14233]
* AMBAS45_t19848: tRNA-Ser [K14233]
* AMBAS45_t19758: tRNA-Thr [K14234]
* AMBAS45_t19874: tRNA-Thr [K14234]
* AMBAS45_t19880: tRNA-Thr [K14234]
* AMBAS45_t19770: tRNA-Trp [K14235]
* AMBAS45_t19882: tRNA-Trp [K14235]
* AMBAS45_t19878: tRNA-Tyr [K14236]
* AMBAS45_t19784: tRNA-Val [K14237]
* AMBAS45_t19786: tRNA-Val [K14237]
* AMBAS45_t19788: tRNA-Val [K14237]
* AMBAS45_t19790: tRNA-Val [K14237]
* AMBAS45_t19820: tRNA-Val [K14237]

Name of this pathway: Aminoacyl-tRNA biosynthesis - Alteromonas macleodii Balearic Sea AD45
KEGG pathway amb00970
Class: Genetic Information Processing > Translation
